EMBL GEMs Emergencia timonensis SN18: Glycerophospholipid metabolism
Organism: Emergencia timonensis SN18
92 reactions and 12 genes.
The model file names no subsystems; reactions are grouped by the subsystem or pathway that their identifiers have in BiGG, VMH, KEGG or MetaCyc, so a group may be only a fragment of its pathway.

reaction | equation | compartment | EC | gene rule | PMID
Acyl-(acyl carrier protein):phosphate acyltransferase (C12:0) | Dodecanoyl-ACP (n-C12:0ACP) + H+ + Phosphate => Acyl carrier protein + Dodecanoly-phosphate (n-C12:0) | cytosol | - | plsX | -
Acyl-phosphate:glycerol-3-phosphate acyltransferase (C12:0) | Dodecanoly-phosphate (n-C12:0) + Glycerol 3-phosphate => 1-dodecanoyl-sn-glycerol 3-phosphate + H+ + Phosphate | cytosol | - | plsY | -
1-tetradecanoyl-sn-glycerol 3-phosphate O-acyltransferase (n-C12:0) | 1-dodecanoyl-sn-glycerol 3-phosphate + Dodecanoyl-ACP (n-C12:0ACP) => Acyl carrier protein + 1,2-didodecanoyl-sn-glycerol 3-phosphate | cytosol | 2.3.1.51 | BN6539_RS03595 | -
CDP-diacylglycerol synthetase (n-C12:0) | CTP + H+ + 1,2-didodecanoyl-sn-glycerol 3-phosphate => CDP-1,2-didodecanoylglycerol + Diphosphate | cytosol | 2.7.7.41 | BN6539_RS20670 or BN6539_RS20870 | -
Phosphatidylserine syntase (n-C12:0) | CDP-1,2-didodecanoylglycerol + L-Serine => CMP + H+ + Phosphatidylserine (didodecanoyl, n-C12:0) | cytosol | 2.7.8.8 | BN6539_RS15600 | -
Phosphatidylserine decarboxylase (n-C12:0) | H+ + Phosphatidylserine (didodecanoyl, n-C12:0) => CO2 + Phosphatidylethanolamine (didodecanoyl, n-C12:0) | cytosol | 4.1.1.65 | BN6539_RS15605 | -
Acyl-(acyl carrier protein):phosphate acyltransferase (C14:0) | H+ + Myristoyl-ACP (n-C14:0ACP) + Phosphate => Acyl carrier protein + Tetradecanoyl-phosphate (n-C14:0) | cytosol | - | plsX | -
Acyl-phosphate:glycerol-3-phosphate acyltransferase (C14:0) | Glycerol 3-phosphate + Tetradecanoyl-phosphate (n-C14:0) => 1-tetradecanoyl-sn-glycerol 3-phosphate + H+ + Phosphate | cytosol | - | plsY | -
1-tetradecanoyl-sn-glycerol 3-phosphate O-acyltransferase (n-C14:0) | 1-tetradecanoyl-sn-glycerol 3-phosphate + Myristoyl-ACP (n-C14:0ACP) => Acyl carrier protein + 1,2-ditetradecanoyl-sn-glycerol 3-phosphate | cytosol | 2.3.1.51 | BN6539_RS03595 | -
CDP-diacylglycerol synthetase (n-C14:0) | CTP + H+ + 1,2-ditetradecanoyl-sn-glycerol 3-phosphate => CDP-1,2-ditetradecanoylglycerol + Diphosphate | cytosol | 2.7.7.41 | BN6539_RS20670 or BN6539_RS20870 | -
Phosphatidylglycerol synthase (n-C14:0) | CDP-1,2-ditetradecanoylglycerol + Glycerol 3-phosphate => CMP + H+ + Phosphatidylglycerophosphate (ditetradecanoyl, n-C14:0) | cytosol | - | pgsA | -
Phosphatidylserine syntase (n-C14:0) | CDP-1,2-ditetradecanoylglycerol + L-Serine => CMP + H+ + Phosphatidylserine (ditetradecanoyl, n-C14:0) | cytosol | - | BN6539_RS15600 | -
Phosphatidylserine decarboxylase (n-C14:0) | H+ + Phosphatidylserine (ditetradecanoyl, n-C14:0) => CO2 + Phosphatidylethanolamine (ditetradecanoyl, n-C14:0) | cytosol | - | BN6539_RS15605 | -
Acyl-(acyl carrier protein):phosphate acyltransferase (C14:1) | H+ + Phosphate + Cis-tetradec-7-enoyl-[acyl-carrier protein] (n-C14:1) => Acyl carrier protein + Tetradecanoyl-phosphate (n-C14:1) | cytosol | - | plsX | -
Acyl-phosphate:glycerol-3-phosphate acyltransferase (C14:1) | Glycerol 3-phosphate + Tetradecanoyl-phosphate (n-C14:1) => 1-tetradec-7-enoyl-sn-glycerol 3-phosphate + H+ + Phosphate | cytosol | - | plsY | -
1-tetradec-7-enoyl-sn-glycerol 3-phosphate O-acyltransferase (n-C14:1) | 1-tetradec-7-enoyl-sn-glycerol 3-phosphate + Cis-tetradec-7-enoyl-[acyl-carrier protein] (n-C14:1) => Acyl carrier protein + 1,2-ditetradec-7-enoyl-sn-glycerol 3-phosphate | cytosol | 2.3.1.51 | - | -
CDP-diacylglycerol synthetase (n-C14:1) | CTP + H+ + 1,2-ditetradec-7-enoyl-sn-glycerol 3-phosphate => CDP-1,2-ditetradec-7-enoylglycerol + Diphosphate | cytosol | 2.7.7.41 | BN6539_RS20870 | -
Phosphatidylserine syntase (n-C14:1) | CDP-1,2-ditetradec-7-enoylglycerol + L-Serine => CMP + H+ + Phosphatidylserine (ditetradec-7-enoyl, n-C14:1) | cytosol | - | BN6539_RS15600 | -
Phosphatidylserine decarboxylase (n-C14:1) | H+ + Phosphatidylserine (ditetradec-7-enoyl, n-C14:1) => CO2 + Phosphatidylethanolamine (ditetradec-7-enoyl, n-C14:1) | cytosol | - | - | -
Acyl-(acyl carrier protein):phosphate acyltransferase (C16:0) | H+ + Palmitoyl-ACP (n-C16:0ACP) + Phosphate => Acyl carrier protein + Hexadecanoyl-phosphate (n-C16:0) | cytosol | - | plsX | -
Acyl-phosphate:glycerol-3-phosphate acyltransferase (C16:0) | Glycerol 3-phosphate + Hexadecanoyl-phosphate (n-C16:0) => 1-hexadecanoyl-sn-glycerol 3-phosphate + H+ + Phosphate | cytosol | - | plsY | -
1-hexadecanoyl-sn-glycerol 3-phosphate O-acyltransferase (n-C16:0) | 1-hexadecanoyl-sn-glycerol 3-phosphate + Palmitoyl-ACP (n-C16:0ACP) => Acyl carrier protein + 1,2-dihexadecanoyl-sn-glycerol 3-phosphate | cytosol | 2.3.1.51 | BN6539_RS03595 | -
CDP-diacylglycerol synthetase (n-C16:0) | CTP + H+ + 1,2-dihexadecanoyl-sn-glycerol 3-phosphate => CDP-1,2-dihexadecanoylglycerol + Diphosphate | cytosol | 2.7.7.41 | BN6539_RS20670 or BN6539_RS20870 | -
Phosphatidylglycerol synthase (n-C16:0) | CDP-1,2-dihexadecanoylglycerol + Glycerol 3-phosphate => CMP + H+ + Phosphatidylglycerophosphate (dihexadecanoyl, n-C16:0) | cytosol | 2.7.8.5 | pgsA | -
Phosphatidylserine syntase (n-C16:0) | CDP-1,2-dihexadecanoylglycerol + L-Serine => CMP + H+ + Phosphatidylserine (dihexadecanoyl, n-C16:0) | cytosol | 2.7.8.8 | BN6539_RS15600 | -
Phosphatidylserine decarboxylase (n-C16:0) | H+ + Phosphatidylserine (dihexadecanoyl, n-C16:0) => CO2 + Phosphatidylethanolamine (dihexadecanoyl, n-C16:0) | cytosol | 4.1.1.65 | BN6539_RS15605 | -
Acyl-(acyl carrier protein):phosphate acyltransferase (C16:1) | H+ + Cis-hexadec-9-enoyl-[acyl-carrier protein] (n-C16:1) + Phosphate => Acyl carrier protein + Hexadecanoyl-phosphate (n-C16:1) | cytosol | - | plsX | -
Acyl-phosphate:glycerol-3-phosphate acyltransferase (C16:1) | Glycerol 3-phosphate + Hexadecanoyl-phosphate (n-C16:1) => 1-hexadec-9-enoyl-sn-glycerol 3-phosphate + H+ + Phosphate | cytosol | - | plsY | -
1-hexadec-7-enoyl-sn-glycerol 3-phosphate O-acyltransferase (n-C16:1) | 1-hexadec-9-enoyl-sn-glycerol 3-phosphate + Cis-hexadec-9-enoyl-[acyl-carrier protein] (n-C16:1) => Acyl carrier protein + 1,2-dihexadec-9-enoyl-sn-glycerol 3-phosphate | cytosol | 2.3.1.51 | BN6539_RS03595 | -
CDP-diacylglycerol synthetase (n-C16:1) | CTP + H+ + 1,2-dihexadec-9-enoyl-sn-glycerol 3-phosphate => CDP-1,2-dihexadec-9-enoylglycerol + Diphosphate | cytosol | 2.7.7.41 | BN6539_RS20670 or BN6539_RS20870 | -
Phosphatidylglycerol synthase (n-C16:1) | CDP-1,2-dihexadec-9-enoylglycerol + Glycerol 3-phosphate => CMP + H+ + Phosphatidylglycerophosphate (dihexadec-9-enoyl, n-C16:1) | cytosol | 2.7.8.5 | pgsA | -
Phosphatidylglycerol phosphate phosphatase (n-C16:1) | H2O + Phosphatidylglycerophosphate (dihexadec-9-enoyl, n-C16:1) => Phosphatidylglycerol (dihexadec-9-enoyl, n-C16:1) + Phosphate | cytosol | 3.1.3.27 | - | -
Phosphatidylserine syntase (n-C16:1) | CDP-1,2-dihexadec-9-enoylglycerol + L-Serine => CMP + H+ + Phosphatidylserine (dihexadec-9-enoyl, n-C16:1) | cytosol | 2.7.8.8 | BN6539_RS15600 | -
Phosphatidylserine decarboxylase (n-C16:1) | H+ + Phosphatidylserine (dihexadec-9-enoyl, n-C16:1) => CO2 + Phosphatidylethanolamine (dihexadec-9enoyl, n-C16:1) | cytosol | 4.1.1.65 | BN6539_RS15605 | -
Acyl-(acyl carrier protein):phosphate acyltransferase (C18:0) | H+ + Octadecanoyl-ACP (n-C18:0ACP) + Phosphate => Acyl carrier protein + Octadecanoyl-phosphate (n-C18:0) | cytosol | - | plsX | -
Acyl-phosphate:glycerol-3-phosphate acyltransferase (C18:0) | Glycerol 3-phosphate + Octadecanoyl-phosphate (n-C18:0) => 1-octadecanoyl-sn-glycerol 3-phosphate + H+ + Phosphate | cytosol | - | plsY | -
1-octadecanoyl-sn-glycerol 3-phosphate O-acyltransferase (n-C18:0) | 1-octadecanoyl-sn-glycerol 3-phosphate + Octadecanoyl-ACP (n-C18:0ACP) => Acyl carrier protein + 1,2-dioctadecanoyl-sn-glycerol 3-phosphate | cytosol | 2.3.1.51 | BN6539_RS03595 | -
CDP-diacylglycerol synthetase (n-C18:0) | CTP + H+ + 1,2-dioctadecanoyl-sn-glycerol 3-phosphate => CDP-1,2-dioctadecanoylglycerol + Diphosphate | cytosol | 2.7.7.41 | BN6539_RS20670 or BN6539_RS20870 | -
Phosphatidylglycerol synthase (n-C18:0) | CDP-1,2-dioctadecanoylglycerol + Glycerol 3-phosphate => CMP + H+ + Phosphatidylglycerophosphate (dioctadecanoyl, n-C18:0) | cytosol | 2.7.8.5 | pgsA | -
Phosphatidylglycerol phosphate phosphatase (n-C18:0) | H2O + Phosphatidylglycerophosphate (dioctadecanoyl, n-C18:0) => Phosphatidylglycerol (dioctadecanoyl, n-C18:0) + Phosphate | cytosol | 3.1.3.27 | - | -
Phosphatidylserine syntase (n-C18:0) | CDP-1,2-dioctadecanoylglycerol + L-Serine => CMP + H+ + Phosphatidylserine (dioctadecanoyl, n-C18:0) | cytosol | 2.7.8.8 | BN6539_RS15600 | -
Phosphatidylserine decarboxylase (n-C18:0) | H+ + Phosphatidylserine (dioctadecanoyl, n-C18:0) => CO2 + Phosphatidylethanolamine (dioctadecanoyl, n-C18:0) | cytosol | 4.1.1.65 | BN6539_RS15605 | -
Acyl-(acyl carrier protein):phosphate acyltransferase (C18:1) | H+ + Cis-octadec-11-enoyl-[acyl-carrier protein] (n-C18:1) + Phosphate => Acyl carrier protein + Octadecanoyl-phosphate (n-C18:1) | cytosol | - | plsX | -
Acyl-phosphate:glycerol-3-phosphate acyltransferase (C18:1) | Glycerol 3-phosphate + Octadecanoyl-phosphate (n-C18:1) => 1-octadec-11-enoyl-sn-glycerol 3-phosphate + H+ + Phosphate | cytosol | - | plsY | -
1-octadec-7-enoyl-sn-glycerol 3-phosphate O-acyltransferase (n-C18:1) | 1-octadec-11-enoyl-sn-glycerol 3-phosphate + Cis-octadec-11-enoyl-[acyl-carrier protein] (n-C18:1) => Acyl carrier protein + 1,2-dioctadec-11-enoyl-sn-glycerol 3-phosphate | cytosol | 2.3.1.51 | BN6539_RS03595 | -
CDP-diacylglycerol synthetase (n-C18:1) | CTP + H+ + 1,2-dioctadec-11-enoyl-sn-glycerol 3-phosphate => CDP-1,2-dioctadec-11-enoylglycerol + Diphosphate | cytosol | 2.7.7.41 | BN6539_RS20670 or BN6539_RS20870 | -
Phosphatidylserine syntase (n-C18:1) | CDP-1,2-dioctadec-11-enoylglycerol + L-Serine => CMP + H+ + Phosphatidylserine (dioctadec-11-enoyl, n-C18:1) | cytosol | 2.7.8.8 | BN6539_RS15600 | -
Phosphatidylserine decarboxylase (n-C18:1) | H+ + Phosphatidylserine (dioctadec-11-enoyl, n-C18:1) => CO2 + Phosphatidylethanolamine (dioctadec-11-enoyl, n-C18:1) | cytosol | 4.1.1.65 | BN6539_RS15605 | -
Diacylglycerol kinase (n-C14:0) | 1,2-Diacyl-sn-glycerol (ditetradecanoyl, n-C14:0) + ATP => ADP + H+ + 1,2-ditetradecanoyl-sn-glycerol 3-phosphate | cytosol | - | - | -
Diacylglycerol kinase (n-C16:0) | 1,2-Diacyl-sn-glycerol (dihexadecanoyl, n-C16:0) + ATP => ADP + H+ + 1,2-dihexadecanoyl-sn-glycerol 3-phosphate | cytosol | 2.7.1.107 | - | -
Diacylglycerol kinase (n-C16:1) | 1,2-Diacyl-sn-glycerol (dihexadec-9-enoyl, n-C16:1) + ATP => ADP + H+ + 1,2-dihexadec-9-enoyl-sn-glycerol 3-phosphate | cytosol | - | - | -
Diacylglycerol kinase (n-C18:0) | 1,2-Diacyl-sn-glycerol (dioctadecanoyl, n-C18:0) + ATP => ADP + H+ + 1,2-dioctadecanoyl-sn-glycerol 3-phosphate | cytosol | - | - | -
Lysophospholipase L2 (2-acylglycerophosphotidate, n-C12:0) | 2-dodecanoyl-sn-glycerol 3-phosphate + H2O => Dodecanoate (n-C12:0) + Glycerol 3-phosphate + 2 H+ | cytosol | 3.1.1.5 | - | -
Glycerol-3-phosphate acyltransferase (C12:0) | Dodecanoyl-ACP (n-C12:0ACP) + Glycerol 3-phosphate => 1-dodecanoyl-sn-glycerol 3-phosphate + Acyl carrier protein | cytosol | 2.3.1.15 | plsX | -
Glycerol-3-phosphate acyltransferase (C14:0) | Glycerol 3-phosphate + Myristoyl-ACP (n-C14:0ACP) => 1-tetradecanoyl-sn-glycerol 3-phosphate + Acyl carrier protein | cytosol | 2.3.1.15 | plsX | -
Glycerol-3-phosphate acyltransferase (C16:0) | Glycerol 3-phosphate + Palmitoyl-ACP (n-C16:0ACP) => 1-hexadecanoyl-sn-glycerol 3-phosphate + Acyl carrier protein | cytosol | 2.3.1.15 | plsX | -
Glycerol-3-phosphate acyltransferase (C16:1) | Glycerol 3-phosphate + Cis-hexadec-9-enoyl-[acyl-carrier protein] (n-C16:1) => 1-hexadec-9-enoyl-sn-glycerol 3-phosphate + Acyl carrier protein | cytosol | 2.3.1.15 | plsX | -
Glycerol-3-phosphate acyltransferase (C18:0) | Glycerol 3-phosphate + Octadecanoyl-ACP (n-C18:0ACP) => 1-octadecanoyl-sn-glycerol 3-phosphate + Acyl carrier protein | cytosol | 2.3.1.15 | plsX | -
Glycerol-3-phosphate acyltransferase (C18:1) | Glycerol 3-phosphate + Cis-octadec-11-enoyl-[acyl-carrier protein] (n-C18:1) => 1-octadec-11-enoyl-sn-glycerol 3-phosphate + Acyl carrier protein | cytosol | 2.3.1.15 | plsX | -
Glycerol-3-phosphate dehydrogenase (NAD) | Glycerol 3-phosphate + NAD+ <=> Dihydroxyacetone phosphate + H+ + NADH | cytosol | 1.1.1.94 | BN6539_RS03245 or WP_067541541.1 | -
Lysophospholipase L2 (2-acylglycerophosphoethanolamine, n-C14:1) | 2-Acyl-sn-glycero-3-phosphoethanolamine (n-C14:1) + H2O => Sn-Glycero-3-phosphoethanolamine + H+ + Tetradecenoate (n-C14:1) | cytosol | - | - | -
Glycerophosphodiester phosphodiesterase (Glycerophosphoethanolamine) | Sn-Glycero-3-phosphoethanolamine + H2O => Ethanolamine + Glycerol 3-phosphate + H+ | cytosol | 3.1.4.46 | BN6539_RS16470 | -
Lysophospholipase L2 (2-acylglycerophosphoethanolamine, n-C16:0) | 2-Acyl-sn-glycero-3-phosphoethanolamine (n-C16:0) + H2O => Sn-Glycero-3-phosphoethanolamine + H+ + Hexadecanoate (n-C16:0) | cytosol | 3.1.1.5 | BN6539_RS21055 | -
2-acyl-glycerophospho-glycerol acyltransferase (n-C16:0) | 2-Acyl-sn-glycero-3-phosphoglycerol (n-C16:0) + ATP + Hexadecanoate (n-C16:0) => AMP + Phosphatidylglycerol (dihexadecanoyl, n-C16:0) + Diphosphate | cytosol | - | - | -
Lysophospholipase L2 (2-acylglycerophosphoethanolamine, n-C18:0) | 2-Acyl-sn-glycero-3-phosphoethanolamine (n-C18:0) + H2O => Sn-Glycero-3-phosphoethanolamine + H+ + Octadecanoate (n-C18:0) | cytosol | 3.1.1.5 | BN6539_RS21055 | -
Lysophospholipase L2 (2-acylglycerophosphoglycerol, n-C14:0) | 2-Acyl-sn-glycero-3-phosphoglycerol (n-C14:0) + H2O => Glycerophosphoglycerol + H+ + Tetradecanoate (n-C14:0) | cytosol | - | - | -
Glycerophosphodiester phosphodiesterase (Glycerophosphoglycerol) | Glycerophosphoglycerol + H2O => Glycerol + Glycerol 3-phosphate + H+ | cytosol | 3.1.4.46 | BN6539_RS16470 | -
2-acyl-glycerophospho-glycerol acyltransferase (n-C14:0) | 2-Acyl-sn-glycero-3-phosphoglycerol (n-C14:0) + ATP + Tetradecanoate (n-C14:0) => AMP + Phosphatidylglycerol (ditetradecanoyl, n-C14:0) + Diphosphate | cytosol | - | - | -
Lysophospholipase L2 (2-acylglycerophosphoglycerol, n-C16:0) | 2-Acyl-sn-glycero-3-phosphoglycerol (n-C16:0) + H2O => Glycerophosphoglycerol + H+ + Hexadecanoate (n-C16:0) | cytosol | - | - | -
Lysophospholipase L2 (2-acylglycerophosphoglycerol, n-C16:1) | 2-Acyl-sn-glycero-3-phosphoglycerol (n-C16:1) + H2O => Glycerophosphoglycerol + H+ + Hexadecenoate (n-C16:1) | cytosol | - | - | -
2-acyl-glycerophospho-glycerol acyltransferase (n-C16:1) | 2-Acyl-sn-glycero-3-phosphoglycerol (n-C16:1) + ATP + Hexadecenoate (n-C16:1) => AMP + Phosphatidylglycerol (dihexadec-9-enoyl, n-C16:1) + Diphosphate | cytosol | - | - | -
Phosphatidate phosphatase (periplasmic, n-C14:0) | H2O + 1,2-ditetradecanoyl-sn-glycerol 3-phosphate => 1,2-Diacyl-sn-glycerol (ditetradecanoyl, n-C14:0) + Phosphate | periplasm | - | - | -
Phosphatidate phosphatase (periplasmic, n-C16:0) | H2O + 1,2-dihexadecanoyl-sn-glycerol 3-phosphate => 1,2-Diacyl-sn-glycerol (dihexadecanoyl, n-C16:0) + Phosphate | periplasm | 3.1.3.4 | - | -
Phosphatidate phosphatase (periplasmic, n-C18:0) | H2O + 1,2-dioctadecanoyl-sn-glycerol 3-phosphate => 1,2-Diacyl-sn-glycerol (dioctadecanoyl, n-C18:0) + Phosphate | periplasm | - | - | -
Phosphatidylglycerol phosphate phosphatase (periplasm, n-C14:0) | H2O + Phosphatidylglycerophosphate (ditetradecanoyl, n-C14:0) => Phosphatidylglycerol (ditetradecanoyl, n-C14:0) + Phosphate | periplasm | - | - | -
Phospholipase A1 (phosphatidylglycerol, n-C14:0) (periplasm) | H2O + Phosphatidylglycerol (ditetradecanoyl, n-C14:0) => 2-Acyl-sn-glycero-3-phosphoglycerol (n-C14:0) + H+ + Tetradecanoate (n-C14:0) | periplasm | - | - | -
Phosphatidylglycerol phosphate phosphatase (periplasm, n-C16:0) | H2O + Phosphatidylglycerophosphate (dihexadecanoyl, n-C16:0) => Phosphatidylglycerol (dihexadecanoyl, n-C16:0) + Phosphate | periplasm | 3.1.3.27 | - | -
Phospholipase A1 (phosphatidylglycerol, n-C16:0) (periplasm) | H2O + Phosphatidylglycerol (dihexadecanoyl, n-C16:0) => 2-Acyl-sn-glycero-3-phosphoglycerol (n-C16:0) + H+ + Hexadecanoate (n-C16:0) | periplasm | - | - | -
Phosphatidylglycerol phosphate phosphatase (periplasm, n-C16:1) | H2O + Phosphatidylglycerophosphate (dihexadec-9-enoyl, n-C16:1) => Phosphatidylglycerol (dihexadec-9-enoyl, n-C16:1) + Phosphate | periplasm | 3.1.3.27 | - | -
Phospholipase A1 (phosphatidylglycerol, n-C16:1) (periplasm) | H2O + Phosphatidylglycerol (dihexadec-9-enoyl, n-C16:1) => 2-Acyl-sn-glycero-3-phosphoglycerol (n-C16:1) + H+ + Hexadecenoate (n-C16:1) | periplasm | - | - | -
Phospholipase A1 (phosphatidate, n-C12:0) (periplasm) | H2O + 1,2-didodecanoyl-sn-glycerol 3-phosphate => 2-dodecanoyl-sn-glycerol 3-phosphate + Dodecanoate (n-C12:0) | periplasm | 3.1.1.32 | - | -
Phospholipase A1 (phosphatidylethanolamine, n-C14:1) (periplasm) | H2O + Phosphatidylethanolamine (ditetradec-7-enoyl, n-C14:1) => 2-Acyl-sn-glycero-3-phosphoethanolamine (n-C14:1) + H+ + Tetradecenoate (n-C14:1) | periplasm | - | - | -
Phospholipase A1 (phosphatidylethanolamine, n-C16:0) (periplasm) | H2O + Phosphatidylethanolamine (dihexadecanoyl, n-C16:0) => 2-Acyl-sn-glycero-3-phosphoethanolamine (n-C16:0) + H+ + Hexadecanoate (n-C16:0) | periplasm | 3.1.1.32 | - | -
Phospholipase A1 (phosphatidylethanolamine, n-C18:0) (periplasm) | H2O + Phosphatidylethanolamine (dioctadecanoyl, n-C18:0) => 2-Acyl-sn-glycero-3-phosphoethanolamine (n-C18:0) + H+ + Octadecanoate (n-C18:0) | periplasm | 3.1.1.32 | - | -
Phospholipase A2 (phosphatidylethanolamine, n-C12:0) (periplasm) | H2O + Phosphatidylethanolamine (didodecanoyl, n-C12:0) => 1-Acyl-sn-glycero-3-phosphoethanolamine (n-C12:0) + Dodecanoate (n-C12:0) + H+ | periplasm | - | - | -
Lysophospholipase L1 (2-acylglycerophosphoethanolamine, n-C12:0) (periplasm) | 1-Acyl-sn-glycero-3-phosphoethanolamine (n-C12:0) + H2O => Dodecanoate (n-C12:0) + Sn-Glycero-3-phosphoethanolamine + H+ | periplasm | - | - | -
Phospholipase A2 (phosphatidylethanolamine, n-C14:0) (periplasm) | H2O + Phosphatidylethanolamine (ditetradecanoyl, n-C14:0) => 1-Acyl-sn-glycero-3-phosphoethanolamine (n-C14:0) + H+ + Tetradecanoate (n-C14:0) | periplasm | - | - | -
Lysophospholipase L1 (2-acylglycerophosphoethanolamine, n-C14:0) (periplasm) | 1-Acyl-sn-glycero-3-phosphoethanolamine (n-C14:0) + H2O => Sn-Glycero-3-phosphoethanolamine + H+ + Tetradecanoate (n-C14:0) | periplasm | - | - | -
Phospholipase A2 (phosphatidylethanolamine, n-C18:1) (periplasm) | H2O + Phosphatidylethanolamine (dioctadec-11-enoyl, n-C18:1) => 1-Acyl-sn-glycero-3-phosphoethanolamine (n-C18:1) + H+ + Octadecenoate (n-C18:1) | periplasm | - | - | -
Lysophospholipase L1 (2-acylglycerophosphoethanolamine, n-C18:1) (periplasm) | 1-Acyl-sn-glycero-3-phosphoethanolamine (n-C18:1) + H2O => Sn-Glycero-3-phosphoethanolamine + H+ + Octadecenoate (n-C18:1) | periplasm | - | - | -
Phospholipase A2 (phosphatidylglycerol, n-C18:0) (periplasm) | H2O + Phosphatidylglycerol (dioctadecanoyl, n-C18:0) => 1-Acyl-sn-glycero-3-phosphoglycerol (n-C18:0) + H+ + Octadecanoate (n-C18:0) | periplasm | - | - | -
Lysophospholipase L1 (2-acylglycerophosphoglycerol, n-C18:0) (periplasm) | 1-Acyl-sn-glycero-3-phosphoglycerol (n-C18:0) + H2O => Glycerophosphoglycerol + H+ + Octadecanoate (n-C18:0) | periplasm | - | - | -

Genes: plsX, BN6539_RS03595, plsY, BN6539_RS20670, BN6539_RS20870, BN6539_RS03245, WP_067541541.1, BN6539_RS16470, BN6539_RS21055, pgsA, BN6539_RS15605, BN6539_RS15600